myo-inositol biosynthesis in an organism or community that the file does not name
Subsystem of SGB_010 (petemeng/metagenomics-best-practices), a genome-scale metabolic model of an organism or community that the file does not name. It holds 7 reactions and 1 gene.

- H2O + Inositol 1-phosphate -> Phosphate + L-Inositol in the cytosol. 1D-myo-Inositol 1-phosphate phosphohydrolase (EC 3.1.3.25), encoded by SGB_010__k141_52724_11. KEGG R01185; MetaNetX MNXR101570.
- H2O + Inositol 4-phosphate -> Phosphate + L-Inositol in the cytosol. 1D-myo-Inositol 4-phosphate phosphohydrolase (EC 3.1.3.25), encoded by SGB_010__k141_52724_11. KEGG R01186; MetaNetX MNXR101579.
- H2O + Inositol 3-phosphate -> Phosphate + L-Inositol in the cytosol. 1D-myo-Inositol 3-phosphate phosphohydrolase (EC 3.1.3.25), encoded by SGB_010__k141_52724_11. KEGG R01187; MetaNetX MNXR101574.
- H2O + myo-Inositol phosphate -> Phosphate + L-Inositol in the cytosol. myo-inositol-phosphate phosphohydrolase (EC 3.1.3.25), encoded by SGB_010__k141_52724_11. KEGG R07343; MetaNetX MNXR111006.
- H2O + L-myo-Inositol 5-phosphate -> Phosphate + H+ + L-Inositol in the cytosol. RXN-10953 (EC 3.1.3.25), encoded by SGB_010__k141_52724_11.
- H2O + (1R,2R,3R,4R,5R,6S)-2,3,4,5,6-pentahydroxycyclohexyl phosphate -> Phosphate + L-Inositol in the cytosol. RXN-10949 (EC 3.1.3.25), encoded by SGB_010__k141_52724_11.
- H2O + D-glucose-6-phosphate -> Phosphate + L-Inositol in the cytosol. myo-Inositol Synthesis (EC 3.1.3.25), encoded by SGB_010__k141_52724_11.